Path2Models BMID000000141848: Lysine degradation
Organism: Jannaschia sp. (strain CCS1)
13 reactions and 35 genes.
The model assigns no subsystems; reactions are grouped by the KEGG pathway of their KEGG reaction, so a group may be only a fragment of its pathway. Arrows are two-way because the pipeline did not curate directions.

1. (S)-3-Hydroxybutanoyl-CoA hydro-lyase (MNXR1863_i), EC 4.2.1.-, 4.2.1.116, 4.2.1.17, 4.2.1.55
   H2O + crotonoyl-CoA(4-) <=> (S)-3-hydroxybutanoyl-CoA(4-)  (intracellular)
   Genes: Jann_1908 or Jann_2977 or Jann_4211 or MetaCyc_GI1R_411_MONOMER or MetaCyc_GI1R_665_MONOMER or MetaCyc_GI1R_672_MONOMER or MetaCyc_GI1R_1158_MONOMER or MetaCyc_GI1R_1337_MONOMER or MetaCyc_GI1R_1923_MONOMER or MetaCyc_GI1R_2451_MONOMER

2. (S)-3-Hydroxybutanoyl-CoA:NAD+ oxidoreductase (MNXR2899_i), EC 1.1.1.157, 1.1.1.211, 1.1.1.35
   H(+) + NADH(2-) + acetoacetyl-CoA(4-) <=> (S)-3-hydroxybutanoyl-CoA(4-) + NAD(+)  (intracellular)
   Genes: Jann_0676 or Jann_2977 or Jann_0543

3. N6-(L-1,3-Dicarboxypropyl)-L-lysine:NAD+ oxidoreductase (L-lysine-forming) (MNXR4761_i), EC 1.5.1.7
   H2O + L-saccharopine + NAD(+) <=> H(+) + NADH(2-) + 2-oxoglutarate + L-lysinium(1+)  (intracellular)
   Genes: Jann_4015

4. N6-(L-1,3-Dicarboxypropyl)-L-lysine:NADP+ oxidoreductase (L-lysine-forming) (MNXR4762_i), EC 1.5.1.7, 1.5.1.8
   H2O + L-saccharopine + NADP(+) <=> H(+) + 2-oxoglutarate + NADPH + L-lysinium(1+)  (intracellular)
   Genes: Jann_4015

5. 4-Trimethylammoniobutanal:NAD+ 1-oxidoreductase (MNXR6959_i), EC 1.2.1.3, 1.2.1.47
   H2O + NAD(+) + 4-trimethylammoniobutanal <=> 2 H(+) + NADH(2-) + 4-(trimethylammonio)butanoate  (intracellular)
   Genes: Jann_0776 or Jann_0786 or Jann_3747 or Jann_4025 or Jann_4156

6. Butanoyl-CoA:(acceptor) 2,3-oxidoreductase (MNXR410_i), EC 1.3.1.44, 1.3.8.1, 1.3.99.2
   H(+) + NADH(2-) + crotonoyl-CoA(4-) <=> butanoyl-CoA + NAD(+)  (intracellular)
   Genes: Jann_1327 or Jann_2811 or Jann_2970 or Jann_3822 or MetaCyc_GI1R_800_MONOMER

7. butanoyl-CoA:NADP+ 2,3-oxidoreductase (MNXR9231_i), EC 1.3.1.86
   H(+) + crotonoyl-CoA(4-) + NADPH <=> butanoyl-CoA + NADP(+)  (intracellular)
   Genes: MetaCyc_GI1R_1924_MONOMER

8. N6-(L-1,3-Dicarboxypropyl)-L-lysine:NAD+ oxidoreductase (MNXR32776_i), EC 1.5.1.9
   H2O + L-saccharopine + NAD(+) <=> H(+) + NADH(2-) + allysine zwitterion + L-glutamate  (intracellular)
   Genes: MetaCyc_GI1R_4067_MONOMER

9. Acetyl-CoA:acetyl-CoA C-acetyltransferase (MNXR341_i), EC 2.3.1.16, 2.3.1.9
   CoA + acetoacetyl-CoA(4-) <=> 2 acetyl-CoA(4-)  (intracellular)
   Genes: Jann_0262 or Jann_0493 or Jann_0650 or Jann_2975 or Jann_4050

10. D-Lysine:2-oxocarboxylate aminotransferase (MNXR15177_i), EC 2.6.1.21
   a 2-oxocarboxylate + D-lysinium(1+) <=> a D-amino acid + 6-amino-2-oxohexanoic acid zwitterion  (intracellular)
   Genes: Jann_0363

11. 2-Oxoadipate:lipoamde 2-oxidoreductase(decarboxylating and acceptor-succinylating) (MNXR48472_i), EC 1.2.4.2
   2 H(+) + 2-oxoadipate(2-) + Enzyme N6-(lipoyl)lysine <=> CO(2) + [Dihydrolipoyllysine-residue succinyltransferase] S-glutaryldihydrolipoyllysine  (intracellular)
   Genes: Jann_0831

12. Glutaryl-CoA:dihydrolipoamide S-succinyltransferase (MNXR15077_i), EC 2.3.1.61
   dihydrolipoylprotein + glutaryl-CoA(5-) <=> CoA + [Dihydrolipoyllysine-residue succinyltransferase] S-glutaryldihydrolipoyllysine  (intracellular)
   Genes: Jann_0832

13. Glutaryl-CoA:(acceptor) 2,3-oxidoreductase (decarboxylating) (MNXR58248_i), EC 1.3.8.6, 1.3.99.7
   CO(2) + crotonoyl-CoA(4-) + a reduced electron-transfer flavoprotein <=> Electron-transferring flavoprotein + glutaryl-CoA(5-)  (intracellular)
   Genes: Jann_2813 or Jann_3069